Sphingolipid metabolism in Homo sapiens
Subsystem of blankName (saracardoso/Metabolic_Models), a genome-scale metabolic model of Homo sapiens. It holds 120 reactions and 134 genes.

- H+ + palmitoyl-CoA + serine => 3-dehydrosphinganine + CO2 + CoA in the cytosol. MAR00738 (EC 2.3.1.50), encoded by SPTLC1 and SPTLC2 and SPTLC3. PMID 17023427, 9363775, 17331073, 11242114, 10722674, 12704216, 1317856.
- 3-dehydrosphinganine + H+ + NADPH => NADP+ + sphinganine in the cytosol. MAR00741 (EC 1.1.1.102), encoded by KDSR. PMID 15328338, 1317856.
- ATP + sphinganine => ADP + H+ + sphinganine-1-phosphate in the cytosol. MAR00744 (EC 2.7.1.91), encoded by SPHK2 or DBP or SPHK1. PMID 10947957, 10751414, 10802064, 11410609, 2061324.
- H2O + sphinganine-1-phosphate => Pi + sphinganine in the cytosol. MAR00746 (EC 3.1.3.4), encoded by PLPP1 or LPIN2 or LPIN3 or LPIN1 or PLPP2 or PLPP3. PMID 12411432, 12815058, 7575445. Closed in the default model.
- sphinganine + acyl-CoA pool => CoA + dihydroceramide pool + H+ in the cytosol. MAR00750 (EC 2.3.1.24), encoded by CERS4 or CERS5 or CERS2 or CERS3 or CERS6 or CERS1. PMID 16793762, 16100120, 18165233, 1317856, 9655376. Closed in the default model.
- dihydroceramide pool + H2O <=> sphinganine + fatty acid pool in the cytosol. MAR00753 (EC 3.5.1.23), encoded by ACER3 or ASAH1 or ACER1 or ACER2 or ASAH2. PMID 12133002, 4475632, 5810070.
- dihydroceramide pool + H+ + NADPH + O2 => ceramide pool + 2 H2O + NADP+ in the cytosol. MAR00754 (EC 1.14.-.-), encoded by DEGS1 or DEGS2. PMID 11937514, 9188692, 16137923, 9312549, 9677340, 8449895, 10880336, 10722759, 11937514, 8449895, 11937514, 10722759, 11937514, 8449895, 10880336, 10722759, 10880336.
- ceramide pool + PC-LD pool => 1,2-diacylglycerol-LD-PC pool + SM pool in the cytosol. MAR00736 (EC 2.7.8.27), encoded by SGMS2 or SGMS1. PMID 17449912, 14685263, 19233134, 4339164, 4817756, 17982138. Closed in the default model.
- H2O + SM pool => ceramide pool + H+ + phosphocholine in the cytosol. MAR00795 (EC 3.1.4.12), encoded by SMPD3 or SMPD2 or SMPD4 or SMPD1 or ENPP7. PMID 10823942, 12885774, 37279. Closed in the default model.
- ceramide pool + CoA + H+ => sphingosine + acyl-CoA pool in the cytosol. MAR00758 (EC 2.3.1.24), encoded by CERS4 or CERS5 or CERS2 or CERS3 or CERS6 or CERS1. PMID 17713573, 1317856, 9655376.
- ATP + sphingosine => ADP + H+ + sphingosine-1-phosphate in the cytosol. MAR00773 (EC 2.7.1.91), encoded by SPHK2 or DBP or SPHK1. PMID 10947957, 10751414, 10802064, 11410609, 2061324.
- H2O + sphingosine-1-phosphate => Pi + sphingosine in the cytosol. MAR00775 (EC 3.1.3.4), encoded by PLPP1 or LPIN2 or LPIN3 or LPIN1 or PLPP2 or PLPP3. PMID 9705349. Closed in the default model.
- sphingosine-1-phosphate => ethanolamine-phosphate + hexadecenal in the cytosol. MAR00779 (EC 4.1.2.27), encoded by SGPL1. PMID 18558101, 11018465, 2061324, 5432798. Closed in the default model.
- ethanolamine-phosphate + hexadecanal => sphinganine-1-phosphate in the cytosol. MAR00748 (EC 4.1.2.27), encoded by SGPL1. PMID 8558101, 11018465, 2061324, 5432798. Closed in the default model.
- H+ + hexadecenal + NADPH => hexadecanal + NADP+ in the cytosol. MAR00781 (EC 1.3.1.27), no gene assigned. Closed in the default model.
- ATP + ceramide pool => ADP + ceramide-1P pool + H+ in the cytosol. MAR00760 (EC 2.7.1.138), encoded by CERK. PMID 11956206.
- ceramide-1P pool + H2O => ceramide pool + Pi in the cytosol. MAR00767 (EC 3.1.3.4), encoded by PLPP1 or LPIN2 or PLPPR2 or PLPPR4 or PLPPR3 or LPIN3 or LPIN1 or PLPP2 or PLPP5 or PLPP3 or PLPP4. PMID 8403799.
- ceramide pool + UDP-glucose => glucosylceramide pool + H+ + UDP in the cytosol. MAR00761 (EC 2.4.1.80), encoded by UGCG. PMID 10856719.
- glucosylceramide pool + H2O => ceramide pool + glucose in the cytosol. MAR00762 (EC 3.2.1.45), encoded by GBA2 or GBA1 or GBA3. PMID 12133002, 4475632, 5810070. Closed in the default model.
- ceramide pool [extracellular] <=> ceramide pool [cytosol]. Ceramide Diffusion, no gene assigned.
- H2O + SM pool => sphingosylphosphorylcholine + fatty acid pool in the cytosol. MAR08245, no gene assigned. Closed in the default model.
- H2O + sphingosylphosphorylcholine => H+ + phosphocholine + sphingosine in the cytosol. MAR08246 (EC 3.1.4.12), encoded by SMPD3 or SMPD2 or SMPD4 or SMPD1 or ENPP7. Closed in the default model.
- dihydroceramide pool + NADP+ => ceramide pool + H+ + NADPH in the cytosol. MAR08219, encoded by DEGS1 or DEGS2. Closed in the default model.
- dihydroceramide pool + FAD => ceramide pool + FADH2 in the cytosol. MAR08220, encoded by DEGS1 or DEGS2. Closed in the default model.
- dihydroceramide pool + H+ + NADH + O2 => ceramide pool + 2 H2O + NAD+ in the cytosol. RE2675C, no gene assigned. PMID 10722759, 10880336, 11937514, 8449895. Closed in the default model.
- CDP-choline + ceramide pool => CMP + H+ + SM pool in the endoplasmic reticulum. MAR00763 (EC 2.7.8.3), no gene assigned. PMID 10856719, 13610834. Closed in the default model.
- H2O + sphingosine-1-phosphate => Pi + sphingosine in the extracellular. MAR00783 (EC 3.1.3.4), encoded by PLPP1 or PLPP2 or PLPP3. PMID 9705349. Closed in the default model.
- glucosylceramide pool + UDP-galactose => H+ + LacCer pool + UDP in the Golgi apparatus. MAR08147 (EC 2.4.1.-), encoded by B3GNT3. Closed in the default model.
- LacCer pool + UDP-galactose => globotriaosylceramide + H+ + UDP in the Golgi apparatus. MAR08148 (EC 2.4.1.228), encoded by A4GALT. Closed in the default model.
- globotriaosylceramide + UDP-N-acetyl-D-galactosamine => globoside + H+ + UDP in the Golgi apparatus. MAR08149 (EC 2.4.1.79), encoded by B3GALNT1. Closed in the default model.
- globoside + UDP-galactose => galactosylgloboside + H+ + UDP in the Golgi apparatus. MAR08150 (EC 2.4.1.-), encoded by B3GALT5. Closed in the default model.
- galactosylgloboside + UDP-N-acetylglucosamine => glcnac-gal-globoside + H+ + UDP in the Golgi apparatus. MAR08151 (EC 2.4.1.-), encoded by B3GNT3. Closed in the default model.
- glcnac-gal-globoside + UDP-galactose => gal-glcnac-gal-globoside + H+ + UDP in the Golgi apparatus. MAR08152 (EC 2.4.1.-), encoded by B3GNT3. Closed in the default model.
- CMP-N-acetylneuraminate + galactosylgloboside => CMP + H+ + sialyl-galactosylgloboside in the Golgi apparatus. MAR08155 (EC 2.4.99.4), encoded by ST3GAL1 or ST3GAL4 or ST3GAL2. Closed in the default model.
- CMP-N-acetylneuraminate + sialyl-galactosylgloboside => CMP + H+ + sialyl(1,3)-sialyl(2,6)-galactosylgloboside in the Golgi apparatus. MAR08156 (EC 2.4.99.-), encoded by ST6GALNAC2. Closed in the default model.
- CMP-N-acetylneuraminate + sialyl-galactosylgloboside => CMP + H+ + sialyl(2,3)-sialyl(2,6)-galactosylgloboside in the Golgi apparatus. MAR08159 (EC 2.4.99.-), encoded by ST6GALNAC2. Closed in the default model.
- CMP-N-acetylneuraminate + sialyl-galactosylgloboside => CMP + disialylgalactosylgloboside + H+ in the Golgi apparatus. MAR08162 (EC 2.4.99.8), encoded by ST8SIA1. Closed in the default model.
- galactosylgloboside + GDP-L-fucose => fucosyl-galactosylgloboside + GDP + H+ in the Golgi apparatus. MAR08221 (EC 2.4.1.69), encoded by FUT1 or FUT2. Closed in the default model.
- globoside + N-acetylgalactosamine => beta-GalNAc-globoside + H2O in the Golgi apparatus. MAR08194 (EC 2.4.1.-), encoded by B3GNT3. Closed in the default model.
- globoside + UDP-N-acetyl-D-galactosamine => alpha-GalNAc-globoside + H+ + UDP in the Golgi apparatus. MAR08198 (EC 2.4.1.88), encoded by GBGT1. Closed in the default model.
- globotriaosylceramide + UDP-galactose => galthcrm heparan sulfate + H+ + UDP in the Golgi apparatus. MAR08249 (EC 2.4.1.-), encoded by B3GNT3. Closed in the default model.
- galthcrm heparan sulfate + UDP-galactose => galgalthcrm heparan sulfate + H+ + UDP in the Golgi apparatus. MAR08250 (EC 2.4.1.-), encoded by B3GNT3. Closed in the default model.
- galgalthcrm heparan sulfate + UDP-galactose => galgalgalthcrm heparan sulfate + H+ + UDP in the Golgi apparatus. MAR08251 (EC 2.4.1.-), encoded by B3GNT3. Closed in the default model.
- LacCer pool + UDP-N-acetyl-D-galactosamine => GA2 + H+ + UDP in the Golgi apparatus. MAR08165 (EC 2.4.1.92), encoded by B4GALNT1. Closed in the default model.
- GA2 + UDP-galactose => GA1 + H+ + UDP in the Golgi apparatus. MAR08166 (EC 2.4.1.62), encoded by B3GALT4. Closed in the default model.
- CMP-N-acetylneuraminate + GA1 => CMP + GM1b + H+ in the Golgi apparatus. MAR08167 (EC 2.4.99.4), encoded by ST3GAL1 or ST3GAL4 or ST3GAL2. Closed in the default model.
- CMP-N-acetylneuraminate + GM1b => CMP + GD1alpha + H+ in the Golgi apparatus. MAR08168 (EC 2.4.99.-, 2.4.99.7), encoded by ST6GALNAC5 or ST6GALNAC4 or ST6GALNAC6 or ST6GALNAC3. Closed in the default model.
- CMP-N-acetylneuraminate + GD1alpha => CMP + GT1aalpha + H+ in the Golgi apparatus. MAR08169 (EC 2.4.99.-), encoded by ST6GALNAC2. Closed in the default model.
- CMP-N-acetylneuraminate + GT1aalpha => CMP + GQ1balpha + H+ in the Golgi apparatus. MAR08170 (EC 2.4.99.-), encoded by ST6GALNAC2.
- CMP-N-acetylneuraminate + GM1b => CMP + GD1c + H+ in the Golgi apparatus. MAR08171 (EC 2.4.99.-), encoded by ST8SIA5. PMID 9199191. Closed in the default model.
- CMP-N-acetylneuraminate + GA2 => CMP + GM2alpha + H+ in the Golgi apparatus. MAR08172 (EC 2.4.99.-), encoded by ST6GALNAC2.
- GM2alpha + UDP-galactose => GM1alpha + H+ + UDP in the Golgi apparatus. MAR08173 (EC 2.4.1.-), encoded by B3GNT3.
- CMP-N-acetylneuraminate + GM1alpha => CMP + GD1beta + H+ in the Golgi apparatus. MAR08174 (EC 2.4.99.-), encoded by ST6GALNAC2.
- CMP-N-acetylneuraminate + LacCer pool => CMP + GM3 + H+ in the Golgi apparatus. MAR08184 (EC 2.4.99.9), encoded by ST3GAL5. Closed in the default model.
- CMP-N-acetylneuraminate + GM3 => CMP + GD3 + H+ in the Golgi apparatus. MAR08179, encoded by ST8SIA1. Closed in the default model.
- CMP-N-acetylneuraminate + GD3 => CMP + GT3 + H+ in the Golgi apparatus. MAR08180 (EC 2.4.99.-), encoded by ST8SIA5. PMID 9199191. Closed in the default model.
- GT3 + UDP-N-acetyl-D-galactosamine => GT2 + H+ + UDP in the Golgi apparatus. MAR08192 (EC 2.4.1.92), encoded by B4GALNT1. Closed in the default model.
- GT2 + UDP-galactose => GT1c + H+ + UDP in the Golgi apparatus. MAR08187 (EC 2.4.1.62), encoded by B3GALT4. Closed in the default model.
- CMP-N-acetylneuraminate + GT1c => CMP + GQ1c + H+ in the Golgi apparatus. MAR08176 (EC 2.4.99.-), encoded by ST6GALNAC2. Closed in the default model.
- CMP-N-acetylneuraminate + GQ1c => CMP + GP1c + H+ in the Golgi apparatus. MAR08177 (EC 2.4.99.-), encoded by ST8SIA5. PMID 1606358. Closed in the default model.
- CMP-N-acetylneuraminate + GQ1c => CMP + GP1calpha + H+ in the Golgi apparatus. MAR08183 (EC 2.4.99.-), encoded by ST8SIA5. Closed in the default model.
- acetyl-CoA + GT3 => 9-O-acetylated-GT3 + CoA in the Golgi apparatus. MAR08228, encoded by SLC33A1. Closed in the default model.
- GD3 + UDP-N-acetyl-D-galactosamine => GD2 + H+ + UDP in the Golgi apparatus. MAR08191 (EC 2.4.1.92), encoded by B4GALNT1.
- GD2 + UDP-galactose => GD1b + H+ + UDP in the Golgi apparatus. MAR08186 (EC 2.4.1.62), encoded by B3GALT4.
- CMP-N-acetylneuraminate + GD1b => CMP + GT1b + H+ in the Golgi apparatus. MAR08189 (EC 2.4.99.4), encoded by ST3GAL1 or ST3GAL4 or ST3GAL2.
- CMP-N-acetylneuraminate + GT1b => CMP + GQ1balpha + H+ in the Golgi apparatus. MAR08178 (EC 2.4.99.-), encoded by ST6GALNAC6.
- CMP-N-acetylneuraminate + GT1b => CMP + GQ1b + H+ in the Golgi apparatus. MAR08181 (EC 2.4.99.-), encoded by ST8SIA5. PMID 9199191. Closed in the default model.
- acetyl-CoA + GD3 => 9-O-acetylated-GD3 + CoA in the Golgi apparatus. MAR08226, encoded by SLC33A1. Closed in the default model.
- GM3 + UDP-N-acetyl-D-galactosamine => GM2 + H+ + UDP in the Golgi apparatus. MAR08190 (EC 2.4.1.92), encoded by B4GALNT1. Closed in the default model.
- GM2 + UDP-galactose => GM1 + H+ + UDP in the Golgi apparatus. MAR08185 (EC 2.4.1.62), encoded by B3GALT4.
- CMP-N-acetylneuraminate + GM1 => CMP + GD1a + H+ in the Golgi apparatus. MAR08188 (EC 2.4.99.4), encoded by ST3GAL1 or ST3GAL4 or ST3GAL2.
- CMP-N-acetylneuraminate + GD1a => CMP + GT1aalpha + H+ in the Golgi apparatus. MAR08175 (EC 2.4.99.-), encoded by ST6GALNAC6.
- CMP-N-acetylneuraminate + GD1a => CMP + GT1a + H+ in the Golgi apparatus. MAR08182 (EC 2.4.99.-), encoded by ST8SIA5. PMID 9199191. Closed in the default model.
- beta-GalNAc-globoside + H+ + UDP => globoside + UDP-N-acetyl-D-galactosamine in the lysosome. MAR08197, no gene assigned. Closed in the default model.
- alpha-GalNAc-globoside + H+ + UDP => globoside + UDP-N-acetyl-D-galactosamine in the lysosome. MAR08201 (EC 3.2.1.49), encoded by NAGA. Closed in the default model.
- H2O + LacCer pool => galactose + glucosylceramide pool in the lysosome. MAR00786 (EC 3.2.1.23), encoded by LCT and GLB1L and GLB1 and TMPPE. Closed in the default model.
- D-galactosyl-N-acylsphingosine + PAPS => H+ + PAP + sulfatide galactocerebroside in the Golgi apparatus. MAR08206 (EC 2.8.2.11), encoded by GAL3ST1. Closed in the default model.
- H2O + sulfatide galactocerebroside => D-galactosyl-N-acylsphingosine + H+ + sulfate in the lysosome. MAR08209, encoded by ARSA. Closed in the default model.
- D-galactosyl-N-acylsphingosine + H2O => ceramide pool + galactose in the lysosome. MAR08210 (EC 3.2.1.46), encoded by GALC. Closed in the default model.
- ceramide pool + H2O => sphingosine + fatty acid pool in the lysosome. MAR08211, encoded by ASAH1. Closed in the default model.
- digalactosylceramide + PAPS => digalactosylceramidesulfate + H+ + PAP in the Golgi apparatus. MAR08212 (EC 2.8.2.11), encoded by GAL3ST1. Closed in the default model.
- digalactosylceramide + H2O => D-galactosyl-N-acylsphingosine + galactose in the lysosome. MAR08217 (EC 3.2.1.22), encoded by GLA. Closed in the default model.
- acetyl-CoA + GD3 => 9-O-acetylated-GD3 + CoA in the cytosol. MAR08224, encoded by SLC33A1. Closed in the default model.
- acetyl-CoA + GT3 => 9-O-acetylated-GT3 + CoA in the cytosol. MAR08227, encoded by SLC33A1. Closed in the default model.
- H2O + sphinganine-1-phosphate => Pi + sphinganine in the endoplasmic reticulum. MAR08233 (EC 3.1.3.-), encoded by SGPP1. Closed in the default model.
- H2O + sphingosine-1-phosphate => Pi + sphingosine in the endoplasmic reticulum. MAR08235 (EC 3.1.3.-), encoded by SGPP1. Closed in the default model.
- H2O + sphingosine-1-phosphate => ethanolamine-phosphate + H+ + palmitate in the endoplasmic reticulum. MAR08238 (EC 4.1.2.27), encoded by SGPL1. Closed in the default model.
- ceramide pool + UDP-glucose => glucosylceramide pool + H+ + UDP in the endoplasmic reticulum. MAR08248 (EC 2.4.1.80), encoded by UGCG. Closed in the default model.
- glucosylceramide pool + UDP-galactose => H+ + LacCer pool + UDP in the endoplasmic reticulum. MAR00765 (EC 2.4.1.-), encoded by GLT8D1 or B4GALT7 or PIGV or PIGB or POMGNT1 or B4GALT1 or UGGT2 or GALNTL5 or GALNT7 or B4GALT2 or A4GNT or B4GALT6 or PIGZ or GLT8D2 or B4GALT4 or GCNT7 or STT3A or UGGT1 or B4GALNT3 or PIGM or OGT or GBGT1 or B3GNT7 or B4GALT5 or B4GALT3 or B3GALT2 or B3GALNT2 or POGLUT1 or STT3B or B4GALNT2 or MGAT5B or B3GNT2 or B3GALT1 or FUT9 or POFUT3 or QTGAL or B3GNT4 or B3GNT5 or B3GNT8 or B3GNT3 or FUT7 or B4GALNT4 or B3GALT5 or B3GLCT or ALG1L1P or FUT4 or POFUT4 or B3GNT6 or GLT6D1 or MGAT4D or B3GNT9 or ALG1L2. PMID 10856719. Closed in the default model.
- UDP-N-acetyl-D-galactosamine + Galactosyl Glucosyl Ceramide => GA2 + H+ + UDP in the Golgi apparatus. Beta-1, 4 N-Acetylgalactosaminyltransferase (EC 2.4.1.92), encoded by B4GALNT1. PMID 1601877, 8702839.
- H2O + Ganglioside Gm1 => galactose + GM2 in the lysosome. Beta-Galactosidase, Lysosomal, encoded by CTSA or GALNS or GLB1 or GM2A or PSAP or NEU1. Closed in the default model.
- GM2 + H2O => GM3 + N-acetylgalactosamine in the lysosome. Hexosaminidase A, Lysosomal, encoded by HEXB and GM2A and HEXA.
- GM3 + H2O => N-acetylneuraminate + Galactosyl Glucosyl Ceramide in the lysosome. Sialidase, Lysosomal (Neu1), encoded by CTSA and GALNS and GLB1 and NEU1. Closed in the default model.
- H2O + GA1 => galactose + GA2 in the lysosome. Beta-Galactosidase, Lysosomal, encoded by CTSA or GALNS or GLB1 or GM2A or PSAP or NEU1.
- H2O + GA2 => N-acetylgalactosamine + Galactosyl Glucosyl Ceramide in the lysosome. Hexosaminidase A;Lysosomal Or Hexosaminidase B;Lysosomal, encoded by (HEXB and GM2A and HEXA) or (HEXB and GM2A).
- H2O + GD1b => galactose + GD2 in the lysosome. Beta-Galactosidase, Lysosomal, encoded by GLB1.
- H2O + GD2 => N-acetylgalactosamine + GD3 in the lysosome. Hexosaminidase A, Lysosomal, encoded by HEXB and HEXA.
- globotriaosylceramide + H2O => galactose + Galactosyl Glucosyl Ceramide in the lysosome. Alpha-Galactosidase, Lysosomal, encoded by GLA and PSAP.
- GD1a + H2O => N-acetylneuraminate + Ganglioside Gm1 in the cytosol. Sialidase, Cytosol (Neu2), encoded by NEU2. Closed in the default model.
- H2O + Ganglioside Gm1 => GA1 + N-acetylneuraminate in the cytosol. Sialidase, Cytosol (Neu2), encoded by NEU2. Closed in the default model.
- GD1b + H2O => N-acetylneuraminate + Ganglioside Gm1 in the cytosol. Sialidase, Cytosol (Neu2), encoded by NEU2. Closed in the default model.
- GD1c + H2O => N-acetylneuraminate + GM1b in the extracellular. Sialidase, Plasma Membrane (Neu3), no gene assigned. Closed in the default model.
- H2O + GM1b => N-acetylneuraminate + GA1 in the extracellular. Sialidase, Plasma Membrane (Neu3), encoded by NEU3. Closed in the default model.
- H2O + GD1a => N-acetylneuraminate + Ganglioside Gm1 in the extracellular. Sialidase, Plasma Membrane (Neu3), encoded by NEU3. Closed in the default model.
- GQ1b + H2O => N-acetylneuraminate + GT1b in the extracellular. Sialidase, Plasma Membrane (Neu3), encoded by NEU3. Closed in the default model.
- H2O + GT1b => N-acetylneuraminate + GD1b in the extracellular. Sialidase, Plasma Membrane (Neu3), encoded by NEU3. Closed in the default model.
- H2O + GD1b => N-acetylneuraminate + Ganglioside Gm1 in the extracellular. Sialidase, Plasma Membrane (Neu3), encoded by NEU3. Closed in the default model.
- H2O + GD2 => GM2 + N-acetylneuraminate in the extracellular. Sialidase, Plasma Membrane (Neu3), encoded by NEU3. Closed in the default model.
- H2O + GM2 => N-acetylgalactosamine + GM3 in the extracellular. Hexosaminidase A, Plasma Membrane, encoded by HEXB and GM2A and HEXA.
- H2O + GM3 => N-acetylneuraminate + Galactosyl Glucosyl Ceramide in the extracellular. Sialidase, Plasma Membrane (Neu3), encoded by NEU3. Closed in the default model.
- H2O + Galactosyl Glucosyl Ceramide => galactose + glucosylceramide pool in the extracellular. Beta-Galactosidase, Plasma Membrane, encoded by GLB1. Closed in the default model.
- galactose + glucosylceramide pool => H2O + LacCer pool in the extracellular. MAR00766 (EC 3.2.1.23), encoded by LCT or GLB1L or GLB1. PMID 12133002, 4475632, 5810070. Closed in the default model.
- glucosylceramide pool + H2O => glucose + ceramide pool in the extracellular. Beta-Glucosidase, Plasma Membrane (Gba2), encoded by GBA2. Closed in the default model.
- PC-LD pool + ceramide pool => SM pool + 1,2-diacylglycerol-LD-PC pool in the extracellular. Sphingomyelin Synthase 2, encoded by SGMS2. Closed in the default model.
- GM3 + CMP-N-acetylneuraminate => CMP + H+ + GD3 in the extracellular. Alpha-N-Acetylneuraminate Alpha-2, 8-Sialyltransferase, encoded by ST8SIA4.
- H2O + GD3 => N-acetylneuraminate + GM3 in the extracellular. Sialidase, Plasma Membrane (Neu3), encoded by NEU3. Closed in the default model.
- ceramide pool + PC-LD pool => SM pool + 1,2-diacylglycerol-LD-PC pool in the Golgi apparatus. MAR00735 (EC 2.7.8.27), encoded by SGMS2 or SGMS1. PMID 17449912, 14976195, 14685263, 4339164, 4817756. Closed in the default model.
- H2O + SM pool => ceramide pool + H+ + phosphocholine in the Golgi apparatus. MAR08242 (EC 3.1.4.12), encoded by SMPD3. Closed in the default model.
- ceramide pool + PC-LD pool => SM pool + 1,2-diacylglycerol-LD-PC pool in the nucleus. Sphingomyelin Synthase, no gene assigned. Closed in the default model.
- H2O + SM pool => H+ + ceramide pool + phosphocholine in the nucleus. Neutral Sphingomyelinase, encoded by SMPD3. Closed in the default model.

Genes: SGMS2, SGMS1, SPTLC1, SPTLC2, SPTLC3, KDSR, SPHK2, DBP, SPHK1, PLPP1, LPIN2, LPIN3, LPIN1, PLPP2, PLPP3, SGPL1, CERS4, CERS5, CERS2, CERS3, CERS6, CERS1, ACER3, ASAH1, ACER1, ACER2, ASAH2, DEGS1, DEGS2, CERK, UGCG, GBA2, GBA1, GBA3, GLT8D1, B4GALT7, PIGV, PIGB, POMGNT1, B4GALT1, UGGT2, GALNTL5, GALNT7, B4GALT2, A4GNT, B4GALT6, PIGZ, GLT8D2, B4GALT4, GCNT7, STT3A, UGGT1, B4GALNT3, PIGM, OGT, GBGT1, B3GNT7, B4GALT5, B4GALT3, B3GALT2, B3GALNT2, POGLUT1, STT3B, B4GALNT2, MGAT5B, B3GNT2, B3GALT1, FUT9, POFUT3, QTGAL, B3GNT4, B3GNT5, B3GNT8, B3GNT3, FUT7, B4GALNT4, B3GALT5, B3GLCT, ALG1L1P, FUT4, POFUT4, B3GNT6, GLT6D1, MGAT4D, B3GNT9, ALG1L2, LCT, GLB1L, GLB1, PLPPR2, PLPPR4, PLPPR3, PLPP5, PLPP4, SMPD3, SMPD2, SMPD4, SMPD1, ENPP7, A4GALT, B3GALNT1, ST3GAL1, ST3GAL4, ST3GAL2, ST6GALNAC2, ST8SIA1, B4GALNT1, B3GALT4, ST6GALNAC5, ST6GALNAC4, ST6GALNAC6, ST6GALNAC3, ST8SIA5, ST3GAL5, NAGA, TMPPE, GAL3ST1, ARSA, GALC, GLA, FUT1, FUT2, SLC33A1, SGPP1, CTSA, GALNS, GM2A, PSAP, NEU1, HEXB, HEXA, NEU2, NEU3, ST8SIA4